A KEGG organism pathway
Organism: Enterobacter sichuanensis (Prokaryotes > Bacteria > Enterobacteria > Enterobacter) (part 10 of 10)
Projected from a reference pathway through KEGG orthologs, so not all of it need apply to this organism.

[Further reactions]
  Imidazole-4-acetaldehyde <=> Imidazole-4-acetate. Imidazole-4-acetaldehyde + NAD+ + H2O <=> Imidazole-4-acetate + NADH + H+ (R04065, EC 1.2.1.3). Catalysed by aldehyde dehydrogenase (NAD+): C1N69_02760.
  Mannitol <=> D-Mannitol 1-phosphate. D-Mannitol 1-phosphate + H2O <=> Mannitol + Orthophosphate (R02167, EC 3.1.3.22). Catalysed by mannitol-1-/sugar-/sorbitol-6-phosphatase: C1N69_15880; mannitol-1-/sugar-/sorbitol-6-/2-deoxyglucose-6-phosphatase: C1N69_09255.
  D-Mannitol 1-phosphate <=> D-Fructose 6-phosphate. D-Mannitol 1-phosphate + NAD+ <=> D-Fructose 6-phosphate + NADH + H+ (R00758, EC 1.1.1.17). Catalysed by mannitol-1-phosphate 5-dehydrogenase: C1N69_00675.
  (S)-Lactaldehyde <=> Methylglyoxal. (S)-Lactaldehyde + NAD+ <=> Methylglyoxal + NADH + H+ (R10715, EC 1.1.1.6). Catalysed by glycerol dehydrogenase: gldA.
  Arachidonate <=> Phosphatidylcholine. Phosphatidylcholine + H2O <=> 1-Acyl-sn-glycero-3-phosphocholine + Arachidonate (R01317, EC 3.1.1.4). Catalysed by phospholipase A1/A2: C1N69_22070.
  Nicotinamide-beta-riboside <=> Nicotinamide. Nicotinamide-beta-riboside + Orthophosphate <=> Nicotinamide + alpha-D-Ribose 1-phosphate (R02294, EC 2.4.2.1). Catalysed by purine-nucleoside phosphorylase: deoD.
  Nicotinamide-beta-riboside <=> Nicotinamide D-ribonucleotide. Nicotinamide D-ribonucleotide + H2O <=> Nicotinamide-beta-riboside + Orthophosphate (R02323, EC 3.1.3.5). Catalysed by 5'-nucleotidase: C1N69_06225; 5'/3'-nucleotidase: C1N69_18190; 5'-nucleotidase / UDP-sugar diphosphatase: ushA.
  Nicotinamide D-ribonucleotide <=> NAD+. NAD+ + H2O <=> AMP + Nicotinamide D-ribonucleotide (R00103, EC 3.6.1.22, 3.6.1.9). Catalysed by NAD+ diphosphatase: C1N69_01135; nucleoside triphosphate diphosphatase: C1N69_18305.
  Nicotinamide D-ribonucleotide <=> NAD+. ATP + Nicotinamide D-ribonucleotide <=> Diphosphate + NAD+ (R00137, EC 2.7.7.1, 2.7.7.18). Catalysed by nicotinate-nucleotide adenylyltransferase: C1N69_06100; HTH-type transcriptional regulator, transcriptional repressor of NAD biosynthesis genes: C1N69_03110.
  Nicotinamide D-ribonucleotide <=> Nicotinate D-ribonucleotide. Nicotinamide D-ribonucleotide + H2O <=> Nicotinate D-ribonucleotide + Ammonia (R02322, EC 3.5.1.42). Catalysed by nicotinamide-nucleotide amidase: C1N69_17900.
  Nicotinamide-beta-riboside <=> Nicotinamide D-ribonucleotide. ATP + Nicotinamide-beta-riboside <=> ADP + Nicotinamide D-ribonucleotide (R02324, EC 2.7.1.22). Catalysed by HTH-type transcriptional regulator, transcriptional repressor of NAD biosynthesis genes: C1N69_03110.
  Deoxycytidine <=> Deoxyuridine. Deoxycytidine + H2O <=> Deoxyuridine + Ammonia (R02485, EC 3.5.4.5). Catalysed by cytidine deaminase: C1N69_15375.
  Deoxyuridine <=> dUMP. ATP + Deoxyuridine <=> ADP + dUMP (R02099, EC 2.7.1.21). Catalysed by thymidine kinase: C1N69_12695.
  Deoxyuridine <=> dUMP. dUMP + H2O <=> Deoxyuridine + Orthophosphate (R02102, EC 3.1.3.5, 3.1.3.89, 3.1.3.-). Catalysed by 5'-nucleotidase: C1N69_06225; 5'/3'-nucleotidase: C1N69_18190; 5'-deoxynucleotidase: C1N69_15870; pyrimidine 5'-nucleotidase: C1N69_03030; 5'-nucleotidase / UDP-sugar diphosphatase: ushA.
  Deoxyuridine <=> Uracil. Deoxyuridine + Orthophosphate <=> Uracil + 2-Deoxy-D-ribose 1-phosphate (R02484, EC 2.4.2.3, 2.4.2.4, 2.4.2.1). Catalysed by uridine phosphorylase: C1N69_22015; thymidine phosphorylase: deoA; purine-nucleoside phosphorylase: deoD.
  (R)-Lactaldehyde <=> Methylglyoxal. (R)-Lactaldehyde + NAD+ <=> Methylglyoxal + NADH + H+ (R02527, EC 1.1.1.79). Catalysed by glyoxylate/hydroxypyruvate reductase: C1N69_08410.
  (R)-S-Lactoylglutathione <=> Methylglyoxal. (R)-S-Lactoylglutathione <=> Glutathione + Methylglyoxal (R02530, EC 4.4.1.5). Catalysed by lactoylglutathione lyase: C1N69_09780.
  Mannitol <=> D-Mannitol 1-phosphate. Protein N(pi)-phospho-L-histidine + Mannitol <=> Protein histidine + D-Mannitol 1-phosphate (R02704, EC 2.7.1.197). Catalysed by mannitol PTS system EIICBA or EIICB component: C1N69_00680.
  beta-D-Fructose 6-phosphate <=> alpha-D-Glucose 6-phosphate. alpha-D-Glucose 6-phosphate <=> beta-D-Fructose 6-phosphate (R02740, EC 5.3.1.9). Catalysed by glucose-6-phosphate isomerase: C1N69_01255.
  2-Deoxy-D-ribose 1-phosphate <=> 2-Deoxy-D-ribose 5-phosphate (R02749, EC 5.4.2.7). Catalysed by phosphopentomutase: deoB.
  2-Deoxy-D-ribose 5-phosphate <=> D-Glyceraldehyde 3-phosphate. 2-Deoxy-D-ribose 5-phosphate <=> D-Glyceraldehyde 3-phosphate + Acetaldehyde (R01066, EC 4.1.2.4). Catalysed by deoxyribose-phosphate aldolase: C1N69_03070.
  2-Deoxy-D-ribose 5-phosphate <=> Deoxyribose. 2-Deoxy-D-ribose 5-phosphate + ADP <=> Deoxyribose + ATP (R02750, EC 2.7.1.15). Catalysed by ribokinase: C1N69_22850.
  3-Oxoacyl-[acyl-carrier protein] <=> (3R)-3-Hydroxyacyl-[acyl-carrier protein]. (3R)-3-Hydroxyacyl-[acyl-carrier protein] + NADP+ <=> 3-Oxoacyl-[acyl-carrier protein] + NADPH + H+ (R02767, EC 1.1.1.100). Catalysed by 3-oxoacyl-[acyl-carrier protein] reductase: C1N69_04240, C1N69_05905, C1N69_08710.
  (3R)-3-Hydroxyacyl-[acyl-carrier protein] <=> trans-2,3-Dehydroacyl-[acyl-carrier protein]. (3R)-3-Hydroxyacyl-[acyl-carrier protein] <=> trans-2,3-Dehydroacyl-[acyl-carrier protein] + H2O (R10208, EC 4.2.1.59). Catalysed by 3-hydroxyacyl-[acyl-carrier protein] dehydratase / trans-2-decenoyl-[acyl-carrier protein] isomerase: C1N69_07700; 3-hydroxyacyl-[acyl-carrier-protein] dehydratase: fabZ.
  UDP-N-acetylmuramoyl-L-alanine <=> UDP-N-acetylmuramoyl-L-alanyl-D-glutamate. ATP + UDP-N-acetylmuramoyl-L-alanine + D-Glutamate <=> ADP + Orthophosphate + UDP-N-acetylmuramoyl-L-alanyl-D-glutamate (R02783, EC 6.3.2.9). Catalysed by UDP-N-acetylmuramoylalanine--D-glutamate ligase: C1N69_03530.
  UDP-N-acetylmuramoyl-L-alanyl-gamma-D-glutamyl-L-lysine <=> UDPMurNAc(oyl-L-Ala-D-gamma-Glu-L-Lys-D-Ala-D-Ala). ATP + UDP-N-acetylmuramoyl-L-alanyl-gamma-D-glutamyl-L-lysine + D-Alanyl-D-alanine <=> ADP + Orthophosphate + UDPMurNAc(oyl-L-Ala-D-gamma-Glu-L-Lys-D-Ala-D-Ala) (R04573, EC 6.3.2.10). Catalysed by UDP-N-acetylmuramoyl-tripeptide--D-alanyl-D-alanine ligase: C1N69_03520.
  UDPMurNAc(oyl-L-Ala-D-gamma-Glu-L-Lys-D-Ala-D-Ala) <=> MurAc(oyl-L-Ala-D-gamma-Glu-L-Lys-D-Ala-D-Ala)-diphospho-undecaprenol. UDPMurNAc(oyl-L-Ala-D-gamma-Glu-L-Lys-D-Ala-D-Ala) + di-trans,poly-cis-Undecaprenyl phosphate <=> UMP + MurAc(oyl-L-Ala-D-gamma-Glu-L-Lys-D-Ala-D-Ala)-diphospho-undecaprenol (R05629, EC 2.7.8.13). Catalysed by phospho-N-acetylmuramoyl-pentapeptide-transferase: C1N69_03525.
  MurAc(oyl-L-Ala-D-gamma-Glu-L-Lys-D-Ala-D-Ala)-diphospho-undecaprenol <=> Undecaprenyl-diphospho-N-acetylmuramoyl-(N-acetylglucosamine)-L-alanyl-gamma-D-glutamyl-L-lysyl-D-alanyl-D-alanine. MurAc(oyl-L-Ala-D-gamma-Glu-L-Lys-D-Ala-D-Ala)-diphospho-undecaprenol + UDP-N-acetyl-alpha-D-glucosamine <=> Undecaprenyl-diphospho-N-acetylmuramoyl-(N-acetylglucosamine)-L-alanyl-gamma-D-glutamyl-L-lysyl-D-alanyl-D-alanine + UDP (R05662, EC 2.4.1.227). Catalysed by UDP-N-acetylglucosamine--N-acetylmuramyl-(pentapeptide) pyrophosphoryl-undecaprenol N-acetylglucosamine transferase: murG.
  XTP <=> Xanthosine 5'-phosphate. XTP + H2O <=> Xanthosine 5'-phosphate + Diphosphate (R02720, EC 3.6.1.66). Catalysed by XTP/dITP diphosphohydrolase: C1N69_19005.
  Pantetheine <=> Pantetheine 4'-phosphate. ATP + Pantetheine <=> ADP + Pantetheine 4'-phosphate (R02971, EC 2.7.1.33). Catalysed by type I pantothenate kinase: C1N69_01010.
  UDP-N-acetylmuramoyl-L-alanine <=> UDP-N-acetylmuramate. ATP + UDP-N-acetylmuramate + L-Alanine <=> ADP + Orthophosphate + UDP-N-acetylmuramoyl-L-alanine (R03193, EC 6.3.2.8). Catalysed by UDP-N-acetylmuramate--alanine ligase: C1N69_03545.
  O-Acetyl-L-homoserine <=> L-Cystathionine. O-Acetyl-L-homoserine + L-Cysteine <=> L-Cystathionine + Acetate (R03217, EC 2.5.1.48). Catalysed by cystathionine gamma-synthase: C1N69_22460.
  4-Trimethylammoniobutanal <=> 4-Trimethylammoniobutanoate. 4-Trimethylammoniobutanal + NAD+ + H2O <=> 4-Trimethylammoniobutanoate + NADH + H+ (R03283, EC 1.2.1.3). Catalysed by aldehyde dehydrogenase (NAD+): C1N69_02760.
  3-Hydroxyphenylacetate <=> 3,4-Dihydroxyphenylacetate. 3-Hydroxyphenylacetate + Oxygen + NADH + H+ <=> 3,4-Dihydroxyphenylacetate + NAD+ + H2O (R03299, EC 1.14.14.9). Catalysed by 4-hydroxyphenylacetate 3-monooxygenase: hpaB; flavin reductase (NADH): hpaC.
  Pseudouridine <=> Pseudouridine 5'-phosphate. ATP + Pseudouridine <=> ADP + Pseudouridine 5'-phosphate (R03315, EC 2.7.1.83). Catalysed by pseudouridine kinase: C1N69_15475.
  2-Carboxy-2,5-dihydro-5-oxofuran-2-acetate <=> 2-Oxo-2,3-dihydrofuran-5-acetate. 2-Carboxy-2,5-dihydro-5-oxofuran-2-acetate <=> 2-Oxo-2,3-dihydrofuran-5-acetate + CO2 (R03470, EC 4.1.1.44). Catalysed by 4-carboxymuconolactone decarboxylase: C1N69_05685.
  2',3'-Cyclic AMP <=> 3'-AMP. 2',3'-Cyclic AMP + H2O <=> 3'-AMP (R03537, EC 3.1.4.16). Catalysed by 2',3'-cyclic-nucleotide 2'-phosphodiesterase / 3'-nucleotidase: cpdB (C1N69_02245).
  3'-AMP <=> Adenosine. 3'-AMP + H2O <=> Adenosine + Orthophosphate (R01562, EC 3.1.3.6). Catalysed by 2',3'-cyclic-nucleotide 2'-phosphodiesterase / 3'-nucleotidase: cpdB; 5'/3'-nucleotidase: C1N69_18190.
  2',3'-Cyclic UMP <=> 3'-UMP. 2',3'-Cyclic UMP + H2O <=> 3'-UMP (R03538, EC 3.1.4.16). Catalysed by 2',3'-cyclic-nucleotide 2'-phosphodiesterase / 3'-nucleotidase: cpdB.
  3'-UMP <=> Uridine. 3'-UMP + H2O <=> Uridine + Orthophosphate (R01877, EC 3.1.3.6). Catalysed by 2',3'-cyclic-nucleotide 2'-phosphodiesterase / 3'-nucleotidase: cpdB; 5'/3'-nucleotidase: C1N69_18190.
  Carbamate <=> Carbamoyl phosphate. ATP + Carbamate <=> ADP + Carbamoyl phosphate (R01395, EC 2.7.2.2, 6.3.5.5). Catalysed by carbamate kinase: arcC, C1N69_17700; carbamoyl-phosphate synthase large subunit: carB; carbamoyl-phosphate synthase small subunit: C1N69_03300.
  L-Selenocysteine <=> L-Alanine + Hydrogen selenide. L-Selenocysteine + Reduced acceptor <=> Hydrogen selenide + L-Alanine + Acceptor (R03599, EC 4.4.1.16). Catalysed by cysteine desulfurase / selenocysteine lyase: C1N69_09590.
  Hydrogen selenide <=> Selenophosphoric acid. ATP + Hydrogen selenide + H2O <=> AMP + Selenophosphoric acid + Orthophosphate (R03595, EC 2.7.9.3). Catalysed by selenide, water dikinase: C1N69_09090.
  Selenophosphoric acid <=> L-Selenocysteinyl-tRNA(Sec). L-Seryl-tRNA(Sec) + Selenophosphoric acid <=> L-Selenocysteinyl-tRNA(Sec) + Orthophosphate (R08219, EC 2.9.1.1). Catalysed by L-seryl-tRNA(Ser) seleniumtransferase: C1N69_00700, C1N69_02445.
  Linoleate <=> Phosphatidylcholine. Phosphatidylcholine + H2O <=> 1-Acyl-sn-glycero-3-phosphocholine + Linoleate (R07064, EC 3.1.1.4). Catalysed by phospholipase A1/A2: C1N69_22070.
  Glutaminyl-tRNA <=> L-Glutamine. ATP + L-Glutamine + tRNA(Gln) <=> AMP + Diphosphate + Glutaminyl-tRNA (R03652, EC 6.1.1.18). Catalysed by glutaminyl-tRNA synthetase: C1N69_06250.
  Aminoacetone <=> Methylglyoxal. Aminoacetone + H2O + Oxygen <=> Methylglyoxal + Ammonia + Hydrogen peroxide (R02529, EC 1.4.3.21). Catalysed by primary-amine oxidase: C1N69_10505.
  Phylloquinone <=> Phylloquinol. Phylloquinone + NADH + H+ <=> Phylloquinol + NAD+ (R03816, EC 1.6.5.2). Catalysed by NAD(P)H dehydrogenase (quinone): C1N69_10625; NAD(P)H dehydrogenase (quinone): C1N69_08245; NAD(P)H dehydrogenase (quinone): C1N69_02235.
  2',3'-Cyclic CMP <=> 3'-CMP. 2',3'-Cyclic CMP + H2O <=> 3'-CMP (R03929, EC 3.1.4.16). Catalysed by 2',3'-cyclic-nucleotide 2'-phosphodiesterase / 3'-nucleotidase: cpdB.
  3'-CMP <=> Cytidine. 3'-CMP + H2O <=> Cytidine + Orthophosphate (R02370, EC 3.1.3.6). Catalysed by 2',3'-cyclic-nucleotide 2'-phosphodiesterase / 3'-nucleotidase: cpdB; 5'/3'-nucleotidase: C1N69_18190.
  3-Hydroxyisovaleryl-CoA <=> 3-Methylcrotonyl-CoA. 3-Hydroxyisovaleryl-CoA <=> 3-Methylcrotonyl-CoA + H2O (R04137, EC 4.2.1.17). Catalysed by enoyl-CoA hydratase: C1N69_10545; 3-hydroxyacyl-CoA dehydrogenase / enoyl-CoA hydratase / 3-hydroxybutyryl-CoA epimerase: fadJ; 3-hydroxyacyl-CoA dehydrogenase / enoyl-CoA hydratase / 3-hydroxybutyryl-CoA epimerase / enoyl-CoA isomerase: fadB.
  Globoside <=> alpha-D-Galactosyl-(1->4)-beta-D-galactosyl-(1->4)-beta-D-glucosyl-(1<->1)-ceramide. alpha-D-Galactosyl-(1->4)-beta-D-galactosyl-(1->4)-beta-D-glucosyl-(1<->1)-ceramide + N-Acetyl-D-galactosamine <=> Globoside + H2O (R04184, EC 3.2.1.52). Catalysed by hexosaminidase: C1N69_02505.
  alpha-D-Galactosyl-(1->4)-beta-D-galactosyl-(1->4)-beta-D-glucosyl-(1<->1)-ceramide <=> Lactosylceramide. alpha-D-Galactosyl-(1->4)-beta-D-galactosyl-(1->4)-beta-D-glucosyl-(1<->1)-ceramide + H2O <=> D-Galactose + Lactosylceramide (R03618, EC 3.2.1.22). Catalysed by alpha-galactosidase: C1N69_22610.
  (2S,3S)-3-Hydroxy-2-methylbutanoyl-CoA <=> 2-Methylacetoacetyl-CoA. (2S,3S)-3-Hydroxy-2-methylbutanoyl-CoA + NAD+ <=> 2-Methylacetoacetyl-CoA + NADH + H+ (R04203, EC 1.1.1.35). Catalysed by 3-hydroxyacyl-CoA dehydrogenase / enoyl-CoA hydratase / 3-hydroxybutyryl-CoA epimerase: fadJ; 3-hydroxyacyl-CoA dehydrogenase / enoyl-CoA hydratase / 3-hydroxybutyryl-CoA epimerase / enoyl-CoA isomerase: fadB.
  (2S,3S)-3-Hydroxy-2-methylbutanoyl-CoA <=> 2-Methylbut-2-enoyl-CoA. (2S,3S)-3-Hydroxy-2-methylbutanoyl-CoA <=> 2-Methylbut-2-enoyl-CoA + H2O (R04204, EC 4.2.1.17). Catalysed by enoyl-CoA hydratase: C1N69_10545; 3-hydroxyacyl-CoA dehydrogenase / enoyl-CoA hydratase / 3-hydroxybutyryl-CoA epimerase: fadJ; 3-hydroxyacyl-CoA dehydrogenase / enoyl-CoA hydratase / 3-hydroxybutyryl-CoA epimerase / enoyl-CoA isomerase: fadB.
  N-Acetyl-D-galactosaminyl-(N-acetylneuraminyl)-D-galactosyl-D-glucosylceramide <=> GM3. N-Acetyl-D-galactosaminyl-(N-acetylneuraminyl)-D-galactosyl-D-glucosylceramide + H2O <=> GM3 + N-Acetyl-D-galactosamine (R04586, EC 3.2.1.52). Catalysed by hexosaminidase: C1N69_02505.
  5-Hydroxyindoleacetaldehyde <=> 5-Hydroxyindoleacetate. 5-Hydroxyindoleacetaldehyde + NAD+ + H2O <=> 5-Hydroxyindoleacetate + H+ + NADH (R04903, EC 1.2.1.3). Catalysed by aldehyde dehydrogenase (NAD+): C1N69_02760.
  Se-Methyl-L-selenocysteine <=> Methaneselenol. Se-Methyl-L-selenocysteine + H2O <=> Pyruvate + Ammonia + Methaneselenol (R09366, EC 4.4.1.1). Catalysed by cystathionine gamma-lyase: C1N69_09615.
  L-Selenocysteine <=> L-Selenocystathionine. O-Phosphorylhomoserine + L-Selenocysteine <=> L-Selenocystathionine + Orthophosphate (R04944, EC 2.5.1.48). Catalysed by cystathionine gamma-synthase: C1N69_22460.
  L-Selenocystathionine <=> Selenohomocysteine. L-Selenocystathionine + H2O <=> Selenohomocysteine + Ammonia + Pyruvate (R04941, EC 4.4.1.13). Catalysed by cysteine-S-conjugate beta-lyase: C1N69_19295; cysteine-S-conjugate beta-lyase: C1N69_09940.
  Selenohomocysteine <=> L-Selenomethionine. Selenohomocysteine + 5-Methyltetrahydropteroyltri-L-glutamate <=> L-Selenomethionine + Tetrahydropteroyltri-L-glutamate (R09365, EC 2.1.1.13, 2.1.1.14). Catalysed by 5-methyltetrahydrofolate--homocysteine methyltransferase: C1N69_01220; 5-methyltetrahydropteroyltriglutamate--homocysteine methyltransferase: C1N69_10775, C1N69_22030.
  L-Selenomethionine <=> Methaneselenol. L-Selenomethionine + H2O <=> Methaneselenol + Ammonia + 2-Oxobutanoate (R04770, EC 4.4.1.1). Catalysed by cystathionine gamma-lyase: C1N69_09615.
  L-Selenomethionine <=> Selenomethionyl-tRNA(Met). ATP + L-Selenomethionine + tRNA(Met) <=> AMP + Diphosphate + Selenomethionyl-tRNA(Met) (R04773, EC 6.1.1.10). Catalysed by methionyl-tRNA synthetase: metG (C1N69_15270).
  L-Selenocysteine <=> L-Selenocystathionine. O-Succinyl-L-homoserine + L-Selenocysteine <=> L-Selenocystathionine + Succinate (R04946, EC 2.5.1.48). Catalysed by cystathionine gamma-synthase: C1N69_22460.
  GA2 <=> Lactosylceramide. GA2 + H2O <=> Lactosylceramide + N-Acetyl-D-galactosamine (R03492, EC 3.2.1.52). Catalysed by hexosaminidase: C1N69_02505.
  2',3'-Cyclic GMP <=> Guanosine 3'-phosphate. 2',3'-Cyclic GMP + H2O <=> Guanosine 3'-phosphate (R05135, EC 3.1.4.16). Catalysed by 2',3'-cyclic-nucleotide 2'-phosphodiesterase / 3'-nucleotidase: cpdB.
  Guanosine 3'-phosphate <=> Guanosine. Guanosine 3'-phosphate + H2O <=> Guanosine + Orthophosphate (R02148, EC 3.1.3.6). Catalysed by 2',3'-cyclic-nucleotide 2'-phosphodiesterase / 3'-nucleotidase: cpdB; 5'/3'-nucleotidase: C1N69_18190.
  trans-3-Chloroacrylic acid <=> trans-3-Chloroallyl aldehyde. trans-3-Chloroallyl aldehyde + H2O <=> trans-3-Chloroacrylic acid + 2 H+ (R05237, EC 1.2.1.3). Catalysed by aldehyde dehydrogenase (NAD+): C1N69_02760.
  trans-3-Chloroallyl aldehyde <=> trans-3-Chloro-2-propene-1-ol. trans-3-Chloro-2-propene-1-ol + NAD+ <=> trans-3-Chloroallyl aldehyde + NADH + H+ (R05233, EC 1.1.1.1). Catalysed by S-(hydroxymethyl)glutathione dehydrogenase / alcohol dehydrogenase: C1N69_10880; acetaldehyde dehydrogenase / alcohol dehydrogenase: C1N69_12690; alcohol dehydrogenase, propanol-preferring: C1N69_11600.
  cis-3-Chloroacrylic acid <=> cis-3-Chloroallyl aldehyde. cis-3-Chloroallyl aldehyde + H2O <=> cis-3-Chloroacrylic acid + 2 H+ (R05238, EC 1.2.1.3). Catalysed by aldehyde dehydrogenase (NAD+): C1N69_02760.
  cis-3-Chloroallyl aldehyde <=> cis-3-Chloro-2-propene-1-ol. cis-3-Chloro-2-propene-1-ol + NAD+ <=> cis-3-Chloroallyl aldehyde + NADH + H+ (R05234, EC 1.1.1.1). Catalysed by S-(hydroxymethyl)glutathione dehydrogenase / alcohol dehydrogenase: C1N69_10880; acetaldehyde dehydrogenase / alcohol dehydrogenase: C1N69_12690; alcohol dehydrogenase, propanol-preferring: C1N69_11600.
  Chloroacetic acid <=> Chloroacetaldehyde. Chloroacetaldehyde + NAD+ + H2O <=> Chloroacetic acid + NADH + H+ (R05286, EC 1.2.1.3). Catalysed by aldehyde dehydrogenase (NAD+): C1N69_02760.
  cis-2-Chloro-4-carboxymethylenebut-2-en-1,4-olide <=> 2-Chloromaleylacetate. cis-2-Chloro-4-carboxymethylenebut-2-en-1,4-olide + H2O <=> 2-Chloromaleylacetate (R05511, EC 3.1.1.45). Catalysed by carboxymethylenebutenolidase: C1N69_22020.
  D-Galactarate <=> 5-Dehydro-4-deoxy-D-glucarate. D-Galactarate <=> 5-Dehydro-4-deoxy-D-glucarate + H2O (R05608, EC 4.2.1.42). Catalysed by galactarate dehydratase: garD (C1N69_20080).
  Reduced riboflavin <=> Riboflavin. Reduced riboflavin + NADP+ <=> Riboflavin + NADPH + H+ (R05707, EC 1.5.1.41). Catalysed by NAD(P)H-flavin reductase: C1N69_21960.
  Cobalt-precorrin 3 <=> Cobalt-precorrin 4. Cobalt-precorrin 3 + S-Adenosyl-L-methionine <=> Cobalt-precorrin 4 + S-Adenosyl-L-homocysteine (R05809, EC 2.1.1.131). Catalysed by precorrin-3B C17-methyltransferase / cobalt-factor III methyltransferase: cobJ.
  D-Sorbitol <=> Sorbitol 6-phosphate. Protein N(pi)-phospho-L-histidine + D-Sorbitol <=> Protein histidine + Sorbitol 6-phosphate (R05820, EC 2.7.1.198). Catalysed by glucitol/sorbitol PTS system EIIA component: C1N69_17935; glucitol/sorbitol PTS system EIIB component: srlE (C1N69_17930); glucitol/sorbitol PTS system EIIC component: srlA (C1N69_17925).
  Sorbitol 6-phosphate <=> D-Fructose 6-phosphate. Sorbitol 6-phosphate + NAD+ <=> D-Fructose 6-phosphate + NADH + H+ (R07133, EC 1.1.1.140). Catalysed by sorbitol-6-phosphate 2-dehydrogenase: C1N69_17940.
  L-Allothreonine <=> Glycine. L-Allothreonine <=> Glycine + Acetaldehyde (R06171, EC 4.1.2.48). Catalysed by threonine aldolase: C1N69_07305.
  1-(1-Alkenyl)-sn-glycero-3-phosphoethanolamine <=> O-1-Alk-1-enyl-2-acyl-sn-glycero-3-phosphoethanolamine. O-1-Alk-1-enyl-2-acyl-sn-glycero-3-phosphoethanolamine + H2O <=> 1-(1-Alkenyl)-sn-glycero-3-phosphoethanolamine + Carboxylate (R07379, EC 3.1.1.4). Catalysed by phospholipase A1/A2: C1N69_22070.
  (R)-Lipoate <=> Lipoyl-AMP. ATP + (R)-Lipoate <=> Diphosphate + Lipoyl-AMP (R07770, EC 6.3.1.20). Catalysed by lipoate---protein ligase: lplA.
  4-Fluoromuconolactone <=> 2-Maleylacetate. 4-Fluoromuconolactone + H2O <=> 2-Maleylacetate + Hydrofluoric acid (R08121, EC 3.1.1.45). Catalysed by carboxymethylenebutenolidase: C1N69_22020.
  N-Acetyl-D-galactosamine <=> N-Acetyl-D-galactosamine 6-phosphate. N-Acetyl-D-galactosamine + Protein N(pi)-phospho-L-histidine <=> N-Acetyl-D-galactosamine 6-phosphate + Protein histidine (R08366, EC 2.7.1.-). Catalysed by N-acetylgalactosamine PTS system EIIA component: C1N69_20115; N-acetylgalactosamine PTS system EIIB component: C1N69_20100; N-acetylgalactosamine PTS system EIIC component: C1N69_20105; N-acetylgalactosamine PTS system EIID component: C1N69_20110.
  N-Acetyl-D-galactosamine 6-phosphate <=> D-Galactosamine 6-phosphate. N-Acetyl-D-galactosamine 6-phosphate + H2O <=> D-Galactosamine 6-phosphate + Acetate (R05168, EC 3.5.1.-). Catalysed by N-acetylgalactosamine-6-phosphate deacetylase: nagA (C1N69_20120).
  D-Galactosamine <=> D-Galactosamine 6-phosphate. D-Galactosamine + Protein N(pi)-phospho-L-histidine <=> D-Galactosamine 6-phosphate + Protein histidine (R08367, EC 2.7.1.-). Catalysed by N-acetylgalactosamine PTS system EIIA component: C1N69_20115.
  FADH2 <=> FAD. FADH2 + NAD+ <=> FAD + NADH + H+ (R09748, EC 1.5.1.36). Catalysed by flavin reductase (NADH): hpaC.
  Reduced riboflavin <=> Riboflavin. Reduced riboflavin + NAD+ <=> Riboflavin + NADH + H+ (R09750, EC 1.5.1.36, 1.5.1.41). Catalysed by flavin reductase (NADH): hpaC; NAD(P)H-flavin reductase: C1N69_21960.
  1D-chiro-Inositol <=> 1-Keto-D-chiro-inositol. 1D-chiro-Inositol + NAD+ <=> 1-Keto-D-chiro-inositol + NADH + H+ (R09951, EC 1.1.1.369). Catalysed by myo-inositol 2-dehydrogenase / D-chiro-inositol 1-dehydrogenase: iolG.
  Linamarin <=> Acetone cyanohydrin. Linamarin + H2O <=> Acetone cyanohydrin + beta-D-Glucose (R10040, EC 3.2.1.21). Catalysed by beta-glucosidase: C1N69_15320.
  Biotin sulfoxide <=> Biotin. Biotin sulfoxide + NADPH + H+ <=> Biotin + NADP+ + H2O (R10127, EC 1.-.-.-). Catalysed by biotin/methionine sulfoxide reductase: C1N69_00915.
  Propane-1,2-diol <=> Hydroxyacetone. Propane-1,2-diol + NAD+ <=> Hydroxyacetone + NADH + H+ (R10717, EC 1.1.1.6). Catalysed by glycerol dehydrogenase: gldA.
  L-Allothreonine <=> L-2-Amino-3-oxobutanoic acid. L-Allothreonine + NADP+ <=> L-2-Amino-3-oxobutanoic acid + NADPH + H+ (R10851, EC 1.1.1.381). Catalysed by 3-hydroxy acid dehydrogenase / malonic semialdehyde reductase: C1N69_10440.
  (S)-2-Aminobutanoate <=> 2-Oxobutanoate. (S)-2-Aminobutanoate + 2-Oxoglutarate <=> 2-Oxobutanoate + L-Glutamate (R10991, EC 2.6.1.42). Catalysed by branched-chain amino acid aminotransferase: C1N69_22290.
  (S)-2-Aminobutanoate <=> gamma-L-Glutamyl-L-2-aminobutyrate. ATP + L-Glutamate + (S)-2-Aminobutanoate <=> ADP + Orthophosphate + gamma-L-Glutamyl-L-2-aminobutyrate (R10993, EC 6.3.2.2). Catalysed by glutamate---cysteine ligase: gshA.
  gamma-L-Glutamyl-L-2-aminobutyrate <=> Ophthalmate. ATP + gamma-L-Glutamyl-L-2-aminobutyrate + Glycine <=> ADP + Orthophosphate + Ophthalmate (R10994, EC 6.3.2.3). Catalysed by glutathione synthase: C1N69_18970.
  (R)-Lipoate <=> Enzyme N6-(lipoyl)lysine. ATP + (R)-Lipoate + [Lipoyl-carrier protein]-L-lysine <=> Protein N6-(lipoyl)lysine + AMP + Diphosphate (R11143, EC 6.3.1.20). Catalysed by lipoate---protein ligase: lplA.
  Oxamate <=> Oxalate. Oxamate + H2O <=> Oxalate + Ammonia (R11617, EC 3.5.1.126). Catalysed by oxamate amidohydrolase: hpxW (C1N69_08115).
  H. pylori KDO2-lipid IVA <=> Stearoyl-KDO2-lipid IVA. Octadecanoyl-[acyl-carrier protein] + H. pylori KDO2-lipid IVA <=> Stearoyl-KDO2-lipid IVA + Acyl-carrier protein (R12193, EC 2.3.1.-). Catalysed by Kdo2-lipid IVA lauroyltransferase/acyltransferase: C1N69_08510, C1N69_11860.
  Acyl-[acyl-carrier protein] <=> Acyl phosphate. Acyl-[acyl-carrier protein] + Orthophosphate <=> Acyl phosphate + Acyl-carrier protein (R12240, EC 2.3.1.274). Catalysed by phosphate acyltransferase: C1N69_08695.
  (R)-Lipoate <=> Lipoylprotein. ATP + (R)-Lipoate + Glycine cleavage system H <=> Lipoylprotein + AMP + Diphosphate (R12433, EC 6.3.1.20). Catalysed by lipoate---protein ligase: lplA.
  Dihydrolipoate <=> Dihydrolipoyl-AMP. ATP + Dihydrolipoate <=> Dihydrolipoyl-AMP + Diphosphate (R12434). Catalysed by lipoate---protein ligase: lplA.
  Daidzin <=> Daidzein. Daidzin + H2O <=> Daidzein + beta-D-Glucose (R13051, EC 3.2.1.21). Catalysed by beta-glucosidase: C1N69_15320.
  Acyl-[acyl-carrier protein] + Malonyl-[acyl-carrier protein] <=> 3-Oxoacyl-[acyl-carrier protein] + CO2 + Acyl-carrier protein (R02768, EC 2.3.1.179, 2.3.1.41). Catalysed by 3-oxoacyl-[acyl-carrier-protein] synthase I: C1N69_16060; 3-oxoacyl-[acyl-carrier-protein] synthase II: C1N69_08720.

[Other genes on the map]
  C1N69_06440: cytochrome bd-I oxidase subunit CydX [K00424; EC 7.1.1.7]
  atpA (C1N69_22945): F0F1 ATP synthase subunit alpha [K02111; EC 7.1.2.2, 7.2.2.1]
  atpD (C1N69_22955): F0F1 ATP synthase subunit beta [K02112; EC 7.1.2.2, 7.2.2.1]
  C1N69_22940: F0F1 ATP synthase subunit delta [K02113]
  atpC (C1N69_22960): F0F1 ATP synthase subunit epsilon [K02114]
  C1N69_22950: F0F1 ATP synthase subunit gamma [K02115]
  C1N69_04910: cytochrome o ubiquinol oxidase subunit III [K02299]
  C1N69_04905: cytochrome o ubiquinol oxidase subunit IV [K02300]
  C1N69_06240: glucosamine-6-phosphate deaminase [K02564; EC 3.5.99.6]
  C1N69_00565: lipopolysaccharide heptosyltransferase 1 [K02841; EC 2.4.99.23]
  C1N69_00570: ADP-heptose--LPS heptosyltransferase RfaF [K02843; EC 2.4.99.24]
  C1N69_00555: glycosyltransferase family 1 protein [K02844; EC 2.4.1.-]
  rfaQ (C1N69_00560): putative lipopolysaccharide heptosyltransferase III [K02849; EC 2.4.99.25]
  C1N69_03510: peptidoglycan glycosyltransferase FtsI [K03587; EC 3.4.16.4]
  C1N69_13600: peptidoglycan glycosyltransferase FtsI [K03587; EC 3.4.16.4]
  C1N69_20460: monofunctional biosynthetic peptidoglycan transglycosylase [K03814; EC 2.4.99.28]
  C1N69_08785: NAD(P)/FAD-dependent oxidoreductase [K03885; EC 1.6.5.9]
  mrcB (C1N69_03845): bifunctional glycosyl transferase/transpeptidase [K05365; EC 2.4.99.28, 3.4.16.4]
  C1N69_21370: carboxypeptidase/penicillin-binding protein 1A [K05366; EC 2.4.99.28, 3.4.16.4]
  C1N69_16845: penicillin-binding protein 1C [K05367; EC 2.4.99.28]
  C1N69_06085: penicillin-binding protein 2 [K05515; EC 3.4.16.4]
  C1N69_06070: serine-type D-Ala-D-Ala carboxypeptidase [K07258; EC 3.4.16.4]
  C1N69_07030: serine-type D-Ala-D-Ala carboxypeptidase [K07258; EC 3.4.16.4]
  C1N69_14795: serine-type D-Ala-D-Ala carboxypeptidase DacD [K07258; EC 3.4.16.4]
  C1N69_20325: serine-type D-Ala-D-Ala carboxypeptidase [K07259; EC 3.4.16.4, 3.4.21.-]
  C1N69_20200: SCP2 domain-containing protein [K24843]

This pathway is Metabolic pathways - Enterobacter sichuanensis.
KEGG pathway esh01100

[Modules complete in this genome]
  Valine/isoleucine biosynthesis, pyruvate => valine / 2-oxobutanoate => isoleucine (M00019)
  Serine biosynthesis, glycerate-3P => serine (M00020)
  Cysteine biosynthesis, serine => cysteine (M00021)
  Shikimate pathway, phosphoenolpyruvate + erythrose-4P => chorismate (M00022)
  Tryptophan biosynthesis, chorismate => tryptophan (M00023)
  Phenylalanine biosynthesis, chorismate => phenylpyruvate => phenylalanine (M00024)
  Tyrosine biosynthesis, chorismate => HPP => tyrosine (M00025)
  Riboflavin biosynthesis, plants and bacteria, GTP => riboflavin/FMN/FAD (M00125)
  Tetrahydrofolate biosynthesis, GTP => THF (M00126)
  Fumarate reductase, prokaryotes (M00150)
  C10-C20 isoprenoid biosynthesis, bacteria (M00364)
  Histidine biosynthesis, PRPP => histidine (M00026)
  Ornithine biosynthesis, glutamate => ornithine (M00028)
  Thiamine biosynthesis, prokaryotes, AIR (+ DXP/tyrosine) => TMP/TPP (M00127)
  De novo purine biosynthesis, PRPP + glutamine => IMP (M00048)
  Adenine ribonucleotide biosynthesis, IMP => ADP,ATP (M00049)
  Guanine ribonucleotide biosynthesis, IMP => GDP,GTP (M00050)
  De novo pyrimidine biosynthesis, glutamine (+ PRPP) => UMP (M00051)
  Pyrimidine ribonucleotide biosynthesis, UMP => UDP/UTP,CDP/CTP (M00052)
  Deoxyribonucleotide biosynthesis, ADP/GDP/CDP/UDP => dATP/dGTP/dCTP/dUTP (M00053)
  Methionine salvage pathway (M00034)
  beta-Oxidation, acyl-CoA synthesis (M00086)
  Polyamine biosynthesis, arginine => agmatine => putrescine => spermidine (M00133)
  KDO2-lipid A biosynthesis, Raetz pathway, LpxL-LpxM type (M00060)
  Glucuronate degradation, glucuronate => pyruvate + glyceraldehyde-3P (M00061)
  CMP-KDO biosynthesis, ribulose-5P => CMP-KDO (M00063)
  ADP-LDmanHep biosynthesis, sedoheptulose-7P => ADP-LDmanHep (M00064)
  Cytochrome bd ubiquinol oxidase (M00153)
  Cysteine biosynthesis, homocysteine + serine => cysteine (M00338)
  Histidine degradation, histidine => N-formiminoglutamate => glutamate (M00045)
  NADH:quinone oxidoreductase, prokaryotes (M00144)
  Succinate dehydrogenase, prokaryotes (M00149)
  Citrate cycle, first carbon oxidation, oxaloacetate => 2-oxoglutarate (M00010)
  Citrate cycle, second carbon oxidation, 2-oxoglutarate => oxaloacetate (M00011)
  Glyoxylate cycle (M00012)
  Glycolysis, core module involving three-carbon compounds (M00002)
  Gluconeogenesis, oxaloacetate => fructose-6P (M00003)
  Pentose phosphate pathway (Pentose phosphate cycle) (M00004)
  PRPP biosynthesis, ribose-5P => PRPP (M00005)
  Pentose phosphate pathway, oxidative phase, glucose-6P => ribulose-5P (M00006)
  Glycolysis (Embden-Meyerhof pathway), glucose => pyruvate (M00001)
  NAD biosynthesis, aspartate => quinolinate => NAD (M00115)
  Menaquinone biosynthesis, chorismate (+ polyprenyl-PP) => menaquinol (M00116)
  Ubiquinone biosynthesis, prokaryotes, chorismate (+ polyprenyl-PP) => ubiquinol (M00117)
  Glutathione biosynthesis, glutamate => glutathione (M00118)
  Pantothenate biosynthesis, valine/L-aspartate => pantothenate (M00119)
  Pentose phosphate pathway, non-oxidative phase, fructose-6P => ribose-5P (M00007)
  Entner-Doudoroff pathway, glucose-6P => glyceraldehyde-3P + pyruvate (M00008)
  Citrate cycle (TCA cycle, Krebs cycle) (M00009)
  Proline biosynthesis, glutamate => proline (M00015)
  Lysine biosynthesis, succinyl-DAP pathway, aspartate => lysine (M00016)
  Methionine biosynthesis, aspartate => homoserine => methionine (M00017)
  Threonine biosynthesis, aspartate => homoserine => threonine (M00018)
  Coenzyme A biosynthesis, pantothenate => CoA (M00120)
  Heme biosynthesis, plants and bacteria, glutamate => heme (M00121)
  Cobalamin biosynthesis, cobyrinate a,c-diamide => cobalamin (M00122)
  Biotin biosynthesis, pimeloyl-ACP/CoA => biotin (M00123)
  Pyridoxal phosphate biosynthesis, erythrose-4P => pyridoxal-P (M00124)
  C5 isoprenoid biosynthesis, non-mevalonate pathway (M00096)
  Assimilatory sulfate reduction, sulfate => H2S (M00176)
  Homoprotocatechuate degradation, homoprotocatechuate => 2-oxohept-3-enedioate (M00533)
  UDP-Glc biosynthesis, Glc => UDP-Glc (M00549)
  Ascorbate degradation, ascorbate => D-xylulose-5P (M00550)
  Galactonate degradation, De Ley-Doudoroff pathway, galactonate => glycerate-3P (M00552)
  Betaine biosynthesis, choline => betaine (M00555)
  Glycine cleavage system (M00621)
  Galactose degradation, Leloir pathway, galactose => alpha-D-glucose-1P (M00632)
  Und-P-alpha-L-Ara4N biosynthesis, UDP-Glc => UDP-L-Ara4FN => Und-P-alpha-L-Ara4N (M00761)
  Cytochrome o ubiquinol oxidase (M00417)
  Assimilatory nitrate reduction, nitrate => ammonia (M00531)
  UDP-Gal biosynthesis, Gal => UDP-Gal (M00554)
  Dissimilatory nitrate reduction, nitrate => ammonia (M00530)
  Trehalose biosynthesis, D-glucose-1P => trehalose (M00565)
  Isoleucine biosynthesis, threonine => 2-oxobutanoate => isoleucine (M00570)
  Pimeloyl-ACP biosynthesis, BioC-BioH pathway, malonyl-ACP => pimeloyl-ACP (M00572)
  Galacturonate degradation, bacteria, galacturonate => pyruvate + glyceraldehyde-3P (M00631)
  F-type ATPase, prokaryotes and chloroplasts (M00157)
  Phosphate acetyltransferase-acetate kinase pathway, acetyl-CoA => acetate (M00579)
  Leucine biosynthesis, 2-oxoisovalerate => 2-oxoisocaproate (M00432)
  Fatty acid biosynthesis, initiation (M00082)
  Fatty acid biosynthesis, elongation (M00083)
  CAM (Crassulacean acid metabolism), dark (M00168)
  Pyruvate oxidation, pyruvate => acetyl-CoA (M00307)
  beta-Oxidation (M00087)
  Phosphatidylethanolamine (PE) biosynthesis, PA => PS => PE (M00093)
  Arginine biosynthesis, ornithine => arginine (M00844)
  Siroheme biosynthesis, glutamyl-tRNA => siroheme (M00846)
  Glycogen degradation, glycogen => glucose-6P (M00855)
  Glycogen biosynthesis, glucose-1P => glycogen/starch (M00854)
  Arginine succinyltransferase pathway, arginine => glutamate (M00879)
  Lipoic acid biosynthesis, plants and bacteria, octanoyl-ACP => dihydrolipoyl-E2/H (M00881)
  Molybdenum cofactor biosynthesis, GTP => molybdenum cofactor (M00880)
  Phenylacetate degradation, phenylaxetate => acetyl-CoA/succinyl-CoA (M00878)
  Pyrimidine deoxyribonucleotide biosynthesis, UDP => dTTP (M00938)
  Pyrimidine degradation, uracil => 3-hydroxypropanoate (M00939)
  Proline degradation, proline => glutamate (M00970)
  UDP-GlcNAc biosynthesis, prokaryotes, Fru-6P => UDP-GlcNAc (M00909)
  Aerobactin biosynthesis, lysine => aerobactin (M00918)
  Thiamine salvage pathway, HMP/HET => TMP (M00899)
  Ubiquinone biosynthesis, O2-independent, prokaryotes, chorismate (+ polyprenyl-PP) => ubiquinol (M00989)
  UDP-MurNAc biosynthesis, Fru-6P => UDP-MurNAc (M00995)
  GDP-L-Fuc biosynthesis, GDP-Man => GDP-L-Fuc (M01016)
  PreQ1 biosynthesis, GTP => 7-Aminomethyl-7-deazaguanine (M00988)
  UDP-GlcA/GalA biosynthesis, UDP-Glc => UDP-GlcA => UDP-GalA (M00999)
  UDP-ManNAcA biosynthesis, UDP-GlcNAc => UDP-ManNAcA (M01014)
  dTDP-D-Fuc4NAc biosynthesis, Glc-1P => dTDP-D-Fuc4NAc (M01025)
  GDP-Man biosynthesis, Fru-6P => GDP-Man (M01000)
  dTDP-Qui4NAc biosynthesis, Glc-1P => dTDP-Qui4NAc (M01026)

[Related pathways]
  Glycolysis / Gluconeogenesis; Citrate cycle (TCA cycle); Pentose phosphate pathway; Pentose and glucuronate interconversions; Fructose and mannose metabolism; Galactose metabolism; Ascorbate and aldarate metabolism; Fatty acid biosynthesis; Fatty acid degradation; Mycolic acid biosynthesis; Ubiquinone and other terpenoid-quinone biosynthesis; Oxidative phosphorylation; Arginine biosynthesis; Purine metabolism; Pyrimidine metabolism; Alanine, aspartate and glutamate metabolism; Glycine, serine and threonine metabolism; Monobactam biosynthesis; Cysteine and methionine metabolism; Valine, leucine and isoleucine degradation; Valine, leucine and isoleucine biosynthesis; Lysine biosynthesis; Lysine degradation; Arginine and proline metabolism; Carbapenem biosynthesis; Histidine metabolism; Tyrosine metabolism; Phenylalanine metabolism; Chlorocyclohexane and chlorobenzene degradation; Benzoate degradation; Fluorobenzoate degradation; Tryptophan metabolism; Phenylalanine, tyrosine and tryptophan biosynthesis; Novobiocin biosynthesis; beta-Alanine metabolism; Taurine and hypotaurine metabolism; Phosphonate and phosphinate metabolism; Selenocompound metabolism; Cyanoamino acid metabolism; D-Amino acid metabolism; Glutathione metabolism; Starch and sucrose metabolism; Other glycan degradation; Amino sugar and nucleotide sugar metabolism; Streptomycin biosynthesis; Polyketide sugar unit biosynthesis; Acarbose and validamycin biosynthesis; Lipopolysaccharide biosynthesis; O-Antigen nucleotide sugar biosynthesis; O-Antigen repeat unit biosynthesis; Exopolysaccharide biosynthesis; Peptidoglycan biosynthesis; Teichoic acid biosynthesis; Glycerolipid metabolism; Inositol phosphate metabolism; Glycerophospholipid metabolism; Ether lipid metabolism; alpha-Linolenic acid metabolism; Sphingolipid metabolism; Pyruvate metabolism; Toluene degradation; Chloroalkane and chloroalkene degradation; Naphthalene degradation; Aminobenzoate degradation; Glyoxylate and dicarboxylate metabolism; Nitrotoluene degradation; Propanoate metabolism; Butanoate metabolism; C5-Branched dibasic acid metabolism; One carbon pool by folate; Methane metabolism; Carbon fixation by Calvin cycle; Other carbon fixation pathways; Thiamine metabolism; Riboflavin metabolism; Vitamin B6 metabolism; Nicotinate and nicotinamide metabolism; Pantothenate and CoA biosynthesis; Biotin metabolism; Lipoic acid metabolism; Folate biosynthesis; Porphyrin metabolism; Terpenoid backbone biosynthesis; Pinene, camphor and geraniol degradation; Nitrogen metabolism; Sulfur metabolism; Caprolactam degradation; Degradation of flavonoids; Biosynthesis of various other secondary metabolites; Biosynthesis of various plant secondary metabolites; Biosynthesis of unsaturated fatty acids; Biosynthesis of siderophore group nonribosomal peptides
